workspaceFinalTests12thSep (franciscozorrilla/Chalmers-iGEM2018): Nicotinate and nicotinamide metabolism
Organism: an organism or community that the file does not name
3 reactions.

- ATP + NAD+ => ADP + NADP+ in the system. NAD kinase (EC 2.7.1.23), no gene assigned.
- ATP + Deamino-NAD+ + Ammonium => AMP + NAD+ + Diphosphate in the system. NAD synthase (nh3) (EC 6.3.5.1), no gene assigned.
- H2O + NAD+ => AMP + Nicotinamide D-ribonucleotide in the system. NAD+ phosphohydrolase (EC 3.6.1.9, 3.6.1.22), no gene assigned.